bin.2 (chinnyy/Gapseq_sponge_MAGs), a genome-scale metabolic model of an organism or community that the file does not name: subsystems with one or two reactions (part 1 of 2)
The model file names no subsystems; reactions are grouped by the subsystem or pathway that their identifiers have in BiGG, VMH, KEGG or MetaCyc, so a group may be only a fragment of its pathway.

pyruvate fermentation to acetoin III
- Pyruvate + H+ + TPP → CO2 + 2-Hydroxyethyl-ThPP in the cytosol. pyruvate:thiamin diphosphate acetaldehydetransferase (decarboxylating) (EC 2.2.1.6, 4.1.3.18), encoded by contig_16_1102198_1103424 and contig_16_2005801_2007417.

L-methionine degradation III
- Pyruvate + H+ + TPP → CO2 + 2-Hydroxyethyl-ThPP in the cytosol. pyruvate:thiamin diphosphate acetaldehydetransferase (decarboxylating) (EC 2.2.1.6, 4.1.3.18), encoded by contig_16_1102198_1103424 and contig_16_2005801_2007417.
- NAD + Glycerol ⇌ H+ + NADH + D-Glyceraldehyde in the cytosol. Glycerol:NAD+ oxidoreductase (EC 1.1.1.21, 1.1.1.139), encoded by contig_16_1690767_1690066.

pyruvate fermentation to ethanol II
- Pyruvate + H+ + TPP → CO2 + 2-Hydroxyethyl-ThPP in the cytosol. pyruvate:thiamin diphosphate acetaldehydetransferase (decarboxylating) (EC 2.2.1.6, 4.1.3.18), encoded by contig_16_1102198_1103424 and contig_16_2005801_2007417.
- NAD + Glycerol ⇌ H+ + NADH + D-Glyceraldehyde in the cytosol. Glycerol:NAD+ oxidoreductase (EC 1.1.1.21, 1.1.1.139), encoded by contig_16_1690767_1690066.

pyruvate fermentation to acetate VIII
- Pyruvate + H+ + TPP → CO2 + 2-Hydroxyethyl-ThPP in the cytosol. pyruvate:thiamin diphosphate acetaldehydetransferase (decarboxylating) (EC 2.2.1.6, 4.1.3.18), encoded by contig_16_1102198_1103424 and contig_16_2005801_2007417.

acetaldehyde biosynthesis II
- Pyruvate + H+ + TPP → CO2 + 2-Hydroxyethyl-ThPP in the cytosol. pyruvate:thiamin diphosphate acetaldehydetransferase (decarboxylating) (EC 2.2.1.6, 4.1.3.18), encoded by contig_16_1102198_1103424 and contig_16_2005801_2007417.

long chain fatty acid ester synthesis (engineered)
- Pyruvate + H+ + TPP → CO2 + 2-Hydroxyethyl-ThPP in the cytosol. pyruvate:thiamin diphosphate acetaldehydetransferase (decarboxylating) (EC 2.2.1.6, 4.1.3.18), encoded by contig_16_1102198_1103424 and contig_16_2005801_2007417.

L-glutamate biosynthesis IV
- NAD + 2 L-Glutamate ⇌ H+ + NADH + 2-Oxoglutarate + L-Glutamine in the cytosol. L-glutamate:NAD+ oxidoreductase (transaminating) (EC 1.4.1.14), encoded by contig_16_914733_916091.

NAD(P)/NADPH interconversion
- NAD + NADPH ⇌ NADH + NADP in the cytosol. NADPH:NAD+ oxidoreductase (B-specific) (EC 1.6.1.2, 1.6.1.3, 1.6.1.1), encoded by contig_16_186259_185156.
- NADH [cytosol] + NADP [cytosol] + 2 H+ [extracellular space] → 2 H+ [cytosol] + NAD [cytosol] + NADPH [cytosol]. NAD(P) transhydrogenase (periplasm) (EC 1.6.1.2, 1.6.1.3, 1.6.1.1), encoded by contig_16_186259_185156.

NAD salvage pathway V (PNC V cycle)
- ATP + NH3 + Deamido-NAD → 2 H+ + NAD + PPi + AMP in the cytosol. deamido-NAD+:ammonia ligase (AMP-forming) (EC 6.3.5.1), encoded by contig_16_1658315_1660051.
- L-Glutamine + H2O + ATP + Deamido-NAD → 2 H+ + NAD + L-Glutamate + PPi + AMP in the cytosol. Deamido-NAD+:L-glutamine amido-ligase (AMP-forming) (EC 6.3.5.1), encoded by contig_16_1658315_1660051.

pyridine nucleotide cycling (plants)
- ATP + NH3 + Deamido-NAD → 2 H+ + NAD + PPi + AMP in the cytosol. deamido-NAD+:ammonia ligase (AMP-forming) (EC 6.3.5.1), encoded by contig_16_1658315_1660051.
- L-Glutamine + H2O + ATP + Deamido-NAD → 2 H+ + NAD + L-Glutamate + PPi + AMP in the cytosol. Deamido-NAD+:L-glutamine amido-ligase (AMP-forming) (EC 6.3.5.1), encoded by contig_16_1658315_1660051.

NAD biosynthesis from 2-amino-3-carboxymuconate semialdehyde
- ATP + NH3 + Deamido-NAD → 2 H+ + NAD + PPi + AMP in the cytosol. deamido-NAD+:ammonia ligase (AMP-forming) (EC 6.3.5.1), encoded by contig_16_1658315_1660051.
- L-Glutamine + H2O + ATP + Deamido-NAD → 2 H+ + NAD + L-Glutamate + PPi + AMP in the cytosol. Deamido-NAD+:L-glutamine amido-ligase (AMP-forming) (EC 6.3.5.1), encoded by contig_16_1658315_1660051.

NAD salvage pathway II (PNC IV cycle)
- ATP + NH3 + Deamido-NAD → 2 H+ + NAD + PPi + AMP in the cytosol. deamido-NAD+:ammonia ligase (AMP-forming) (EC 6.3.5.1), encoded by contig_16_1658315_1660051.
- L-Glutamine + H2O + ATP + Deamido-NAD → 2 H+ + NAD + L-Glutamate + PPi + AMP in the cytosol. Deamido-NAD+:L-glutamine amido-ligase (AMP-forming) (EC 6.3.5.1), encoded by contig_16_1658315_1660051.

NAD salvage pathway I (PNC VI cycle)
- ATP + NH3 + Deamido-NAD → 2 H+ + NAD + PPi + AMP in the cytosol. deamido-NAD+:ammonia ligase (AMP-forming) (EC 6.3.5.1), encoded by contig_16_1658315_1660051.
- L-Glutamine + H2O + ATP + Deamido-NAD → 2 H+ + NAD + L-Glutamate + PPi + AMP in the cytosol. Deamido-NAD+:L-glutamine amido-ligase (AMP-forming) (EC 6.3.5.1), encoded by contig_16_1658315_1660051.

NAD de novo biosynthesis I (from aspartate)
- ATP + NH3 + Deamido-NAD → 2 H+ + NAD + PPi + AMP in the cytosol. deamido-NAD+:ammonia ligase (AMP-forming) (EC 6.3.5.1), encoded by contig_16_1658315_1660051.
- L-Glutamine + H2O + ATP + Deamido-NAD → 2 H+ + NAD + L-Glutamate + PPi + AMP in the cytosol. Deamido-NAD+:L-glutamine amido-ligase (AMP-forming) (EC 6.3.5.1), encoded by contig_16_1658315_1660051.

L-methionine degradation I (to L-homocysteine)
- H2O + S-Adenosyl-homocysteine ⇌ Homocysteine + Adenosine in the cytosol. S-Adenosyl-L-homocysteine hydrolase (EC 3.3.1.1), encoded by contig_16_2016163_2014757.
- H2O + Se-Adenosylselenohomocysteine ⇌ Adenosine + Selenohomocysteine in the cytosol. Se-Adenosylselenohomocysteine hydrolase (EC 3.3.1.1), encoded by contig_16_2016163_2014757.

S-adenosyl-L-methionine cycle II
- H2O + S-Adenosyl-homocysteine ⇌ Homocysteine + Adenosine in the cytosol. S-Adenosyl-L-homocysteine hydrolase (EC 3.3.1.1), encoded by contig_16_2016163_2014757.
- H2O + Se-Adenosylselenohomocysteine ⇌ Adenosine + Selenohomocysteine in the cytosol. Se-Adenosylselenohomocysteine hydrolase (EC 3.3.1.1), encoded by contig_16_2016163_2014757.

C4 photosynthetic carbon assimilation cycle, NADP-ME type
- NADP + L-Malate → CO2 + Pyruvate + NADPH in the cytosol. (S)-Malate:NADP+ oxidoreductase(oxaloacetate-decarboxylating) (EC 1.1.1.40), encoded by contig_16_961346_959106.
- H+ + Oxaloacetate → CO2 + Pyruvate in the cytosol. oxaloacetate carboxy-lyase (pyruvate-forming) (EC 1.1.1.40), encoded by contig_16_961346_959106.

C4 photosynthetic carbon assimilation cycle, PEPCK type
- NADP + L-Malate → CO2 + Pyruvate + NADPH in the cytosol. (S)-Malate:NADP+ oxidoreductase(oxaloacetate-decarboxylating) (EC 1.1.1.40), encoded by contig_16_961346_959106.
- H+ + Oxaloacetate → CO2 + Pyruvate in the cytosol. oxaloacetate carboxy-lyase (pyruvate-forming) (EC 1.1.1.40), encoded by contig_16_961346_959106.

methylgallate degradation
- H+ + Oxaloacetate → CO2 + Pyruvate in the cytosol. oxaloacetate carboxy-lyase (pyruvate-forming) (EC 1.1.1.40), encoded by contig_16_961346_959106.

protocatechuate degradation I (meta-cleavage pathway)
- H+ + Oxaloacetate → CO2 + Pyruvate in the cytosol. oxaloacetate carboxy-lyase (pyruvate-forming) (EC 1.1.1.40), encoded by contig_16_961346_959106.

L-carnitine degradation III
- H+ + Oxaloacetate → CO2 + Pyruvate in the cytosol. oxaloacetate carboxy-lyase (pyruvate-forming) (EC 1.1.1.40), encoded by contig_16_961346_959106.

C4 photosynthetic carbon assimilation cycle, NAD-ME type
- NAD + L-Malate ⇌ H+ + NADH + Oxaloacetate in the cytosol. (S)-malate:NAD+ oxidoreductase (EC 1.1.1.37), encoded by contig_16_1860226_1859327.
- H+ + Oxaloacetate → CO2 + Pyruvate in the cytosol. oxaloacetate carboxy-lyase (pyruvate-forming) (EC 1.1.1.40), encoded by contig_16_961346_959106.

chitin degradation to ethanol
- H+ + Oxaloacetate → CO2 + Pyruvate in the cytosol. oxaloacetate carboxy-lyase (pyruvate-forming) (EC 1.1.1.40), encoded by contig_16_961346_959106.

L-malate degradation II
- H+ + Oxaloacetate → CO2 + Pyruvate in the cytosol. oxaloacetate carboxy-lyase (pyruvate-forming) (EC 1.1.1.40), encoded by contig_16_961346_959106.

UDP-alpha-D-glucuronate biosynthesis (from UDP-glucose)
- 2 NAD + H2O + UDP-glucose ⇌ 3 H+ + 2 NADH + UDPglucuronate in the cytosol. UDP-glucose:NAD+ 6-oxidoreductase (EC 1.1.1.22), encoded by contig_16_1723892_1725202.

teichuronic acid biosynthesis (B. subtilis 168)
- 2 NAD + H2O + UDP-glucose ⇌ 3 H+ + 2 NADH + UDPglucuronate in the cytosol. UDP-glucose:NAD+ 6-oxidoreductase (EC 1.1.1.22), encoded by contig_16_1723892_1725202.

L-aspartate degradation II
- NAD + L-Malate ⇌ H+ + NADH + Oxaloacetate in the cytosol. (S)-malate:NAD+ oxidoreductase (EC 1.1.1.37), encoded by contig_16_1860226_1859327.

pyruvate fermentation to propanoate I
- NAD + L-Malate ⇌ H+ + NADH + Oxaloacetate in the cytosol. (S)-malate:NAD+ oxidoreductase (EC 1.1.1.37), encoded by contig_16_1860226_1859327.
- L-Malate ⇌ H2O + Fumarate in the cytosol. (S)-malate hydro-lyase (fumarate-forming) (EC 4.2.1.2), no gene assigned.

incomplete reductive TCA cycle
- NAD + L-Malate ⇌ H+ + NADH + Oxaloacetate in the cytosol. (S)-malate:NAD+ oxidoreductase (EC 1.1.1.37), encoded by contig_16_1860226_1859327.
- L-Malate ⇌ H2O + Fumarate in the cytosol. (S)-malate hydro-lyase (fumarate-forming) (EC 4.2.1.2), no gene assigned.

anaerobic energy metabolism (invertebrates, cytosol)
- NAD + L-Malate ⇌ H+ + NADH + Oxaloacetate in the cytosol. (S)-malate:NAD+ oxidoreductase (EC 1.1.1.37), encoded by contig_16_1860226_1859327.

(S)-lactate fermentation to propanoate, acetate and hydrogen
- NAD + L-Malate ⇌ H+ + NADH + Oxaloacetate in the cytosol. (S)-malate:NAD+ oxidoreductase (EC 1.1.1.37), encoded by contig_16_1860226_1859327.
- L-Malate ⇌ H2O + Fumarate in the cytosol. (S)-malate hydro-lyase (fumarate-forming) (EC 4.2.1.2), no gene assigned.

Entner-Doudoroff pathway II (non-phosphorylative)
- 2-Phospho-D-glycerate ⇌ H2O + Phosphoenolpyruvate in the cytosol. 2-phospho-D-glycerate hydro-lyase (phosphoenolpyruvate-forming) (EC 4.2.1.11), encoded by contig_16_1535953_1534838.
- 3-Phospho-D-erythronate ⇌ H2O + Phosphoenol-4-deoxy-3-tetrulosonate in the cytosol. 3-Phospho-D-erythronate hydro-lyase (EC 4.2.1.11), encoded by contig_16_1535953_1534838.

Bifidobacterium shunt
- 2-Phospho-D-glycerate ⇌ H2O + Phosphoenolpyruvate in the cytosol. 2-phospho-D-glycerate hydro-lyase (phosphoenolpyruvate-forming) (EC 4.2.1.11), encoded by contig_16_1535953_1534838.
- 3-Phospho-D-erythronate ⇌ H2O + Phosphoenol-4-deoxy-3-tetrulosonate in the cytosol. 3-Phospho-D-erythronate hydro-lyase (EC 4.2.1.11), encoded by contig_16_1535953_1534838.

Entner-Doudoroff pathway III (semi-phosphorylative)
- 2-Phospho-D-glycerate ⇌ H2O + Phosphoenolpyruvate in the cytosol. 2-phospho-D-glycerate hydro-lyase (phosphoenolpyruvate-forming) (EC 4.2.1.11), encoded by contig_16_1535953_1534838.
- 3-Phospho-D-erythronate ⇌ H2O + Phosphoenol-4-deoxy-3-tetrulosonate in the cytosol. 3-Phospho-D-erythronate hydro-lyase (EC 4.2.1.11), encoded by contig_16_1535953_1534838.

Rubisco shunt
- 2-Phospho-D-glycerate ⇌ H2O + Phosphoenolpyruvate in the cytosol. 2-phospho-D-glycerate hydro-lyase (phosphoenolpyruvate-forming) (EC 4.2.1.11), encoded by contig_16_1535953_1534838.
- 3-Phospho-D-erythronate ⇌ H2O + Phosphoenol-4-deoxy-3-tetrulosonate in the cytosol. 3-Phospho-D-erythronate hydro-lyase (EC 4.2.1.11), encoded by contig_16_1535953_1534838.

L-tryptophan biosynthesis
- L-Serine + indol → H2O + L-Tryptophan in the cytosol. L-serine hydro-lyase (adding indole; L-tryptophan-forming) (EC 4.2.1.122), encoded by contig_16_936643_937653.

L-lysine biosynthesis IV
- NAD + Isocitrate → CO2 + NADH + 2-Oxoglutarate in the cytosol. Isocitrate:NAD+ oxidoreductase (decarboxylating) (EC 1.1.1.286, 1.1.1.41), encoded by contig_16_1597308_1596343.

coenzyme B biosynthesis
- NAD + Isocitrate → CO2 + NADH + 2-Oxoglutarate in the cytosol. Isocitrate:NAD+ oxidoreductase (decarboxylating) (EC 1.1.1.286, 1.1.1.41), encoded by contig_16_1597308_1596343.

L-lysine biosynthesis V
- NAD + Isocitrate → CO2 + NADH + 2-Oxoglutarate in the cytosol. Isocitrate:NAD+ oxidoreductase (decarboxylating) (EC 1.1.1.286, 1.1.1.41), encoded by contig_16_1597308_1596343.

4-hydroxyphenylacetate degradation
- NADP + H2O + 4-Oxobutanoate → 2 H+ + NADPH + Succinate in the cytosol. Succinate-semialdehyde:NADP+ oxidoreductase (EC 1.2.1.79), encoded by contig_16_1230452_1229112.

nicotine degradation I (pyridine pathway)
- NADP + H2O + 4-Oxobutanoate → 2 H+ + NADPH + Succinate in the cytosol. Succinate-semialdehyde:NADP+ oxidoreductase (EC 1.2.1.79), encoded by contig_16_1230452_1229112.

4-aminobutanoate degradation III
- NADP + H2O + 4-Oxobutanoate → 2 H+ + NADPH + Succinate in the cytosol. Succinate-semialdehyde:NADP+ oxidoreductase (EC 1.2.1.79), encoded by contig_16_1230452_1229112.

4-aminobutanoate degradation II
- NADP + H2O + 4-Oxobutanoate → 2 H+ + NADPH + Succinate in the cytosol. Succinate-semialdehyde:NADP+ oxidoreductase (EC 1.2.1.79), encoded by contig_16_1230452_1229112.

nicotine degradation II (pyrrolidine pathway)
- NADP + H2O + 4-Oxobutanoate → 2 H+ + NADPH + Succinate in the cytosol. Succinate-semialdehyde:NADP+ oxidoreductase (EC 1.2.1.79), encoded by contig_16_1230452_1229112.

sucrose degradation IV (sucrose phosphorylase)
- Phosphate + Sucrose → D-Fructose + Glucose-1-phosphate in the cytosol. sucrose:phosphate alpha-D-glucosyltransferase (EC 2.4.1.7), encoded by contig_16_238086_236932.

glycerol degradation I
- ATP + Glycerol → H+ + ADP + Glycerol-3-phosphate in the cytosol. ATP:glycerol 3-phosphotransferase (EC 2.7.1.30), encoded by contig_16_1583180_1584493.

L-cysteine biosynthesis VIII (Thermococcus kodakarensis)
- H2S + O-Acetyl-L-serine → Acetate + L-Cysteine in the cytosol. O3-acetyl-L-serine:hydrogen-sulfide 2-amino-2-carboxyethyltransferase (EC 2.5.1.47), encoded by contig_16_1891471_1892391.

L-cysteine biosynthesis IX (Trichomonas vaginalis)
- H2S + O-Acetyl-L-serine → Acetate + L-Cysteine in the cytosol. O3-acetyl-L-serine:hydrogen-sulfide 2-amino-2-carboxyethyltransferase (EC 2.5.1.47), encoded by contig_16_1891471_1892391.

glycine biosynthesis I
- H2O + Glycine + 5-10-Methylenetetrahydrofolate ⇌ L-Serine + Tetrahydrofolate in the cytosol. 5,10-Methylenetetrahydrofolate:glycine hydroxymethyltransferase (EC 2.1.2.1), encoded by contig_16_1382578_1381481.
- L-Serine + H4MPT → H2O + Glycine + 5,10-Methylenetetrahydromethanopterin in the cytosol. 5,10-methylenetetrahydromethanopterin:glycine hydroxymethyltransferase (EC 2.1.2.1), encoded by contig_16_1382578_1381481.

photorespiration
- H2O + Glycine + 5-10-Methylenetetrahydrofolate ⇌ L-Serine + Tetrahydrofolate in the cytosol. 5,10-Methylenetetrahydrofolate:glycine hydroxymethyltransferase (EC 2.1.2.1), encoded by contig_16_1382578_1381481.
- L-Serine + H4MPT → H2O + Glycine + 5,10-Methylenetetrahydromethanopterin in the cytosol. 5,10-methylenetetrahydromethanopterin:glycine hydroxymethyltransferase (EC 2.1.2.1), encoded by contig_16_1382578_1381481.

folate polyglutamylation
- H2O + Glycine + 5-10-Methylenetetrahydrofolate ⇌ L-Serine + Tetrahydrofolate in the cytosol. 5,10-Methylenetetrahydrofolate:glycine hydroxymethyltransferase (EC 2.1.2.1), encoded by contig_16_1382578_1381481.
- L-Serine + H4MPT → H2O + Glycine + 5,10-Methylenetetrahydromethanopterin in the cytosol. 5,10-methylenetetrahydromethanopterin:glycine hydroxymethyltransferase (EC 2.1.2.1), encoded by contig_16_1382578_1381481.

glycine betaine degradation II (mammalian)
- H2O + Glycine + 5-10-Methylenetetrahydrofolate ⇌ L-Serine + Tetrahydrofolate in the cytosol. 5,10-Methylenetetrahydrofolate:glycine hydroxymethyltransferase (EC 2.1.2.1), encoded by contig_16_1382578_1381481.
- L-Serine + H4MPT → H2O + Glycine + 5,10-Methylenetetrahydromethanopterin in the cytosol. 5,10-methylenetetrahydromethanopterin:glycine hydroxymethyltransferase (EC 2.1.2.1), encoded by contig_16_1382578_1381481.

glycine betaine degradation I
- H2O + Glycine + 5-10-Methylenetetrahydrofolate ⇌ L-Serine + Tetrahydrofolate in the cytosol. 5,10-Methylenetetrahydrofolate:glycine hydroxymethyltransferase (EC 2.1.2.1), encoded by contig_16_1382578_1381481.
- L-Serine + H4MPT → H2O + Glycine + 5,10-Methylenetetrahydromethanopterin in the cytosol. 5,10-methylenetetrahydromethanopterin:glycine hydroxymethyltransferase (EC 2.1.2.1), encoded by contig_16_1382578_1381481.

dTMP de novo biosynthesis (mitochondrial)
- H2O + Glycine + 5-10-Methylenetetrahydrofolate ⇌ L-Serine + Tetrahydrofolate in the cytosol. 5,10-Methylenetetrahydrofolate:glycine hydroxymethyltransferase (EC 2.1.2.1), encoded by contig_16_1382578_1381481.
- L-Serine + H4MPT → H2O + Glycine + 5,10-Methylenetetrahydromethanopterin in the cytosol. 5,10-methylenetetrahydromethanopterin:glycine hydroxymethyltransferase (EC 2.1.2.1), encoded by contig_16_1382578_1381481.

glycogen biosynthesis I (from ADP-D-Glucose)
- ATP + Glucose-1-phosphate ⇌ PPi + ADPglucose in the cytosol. ATP:alpha-D-glucose-1-phosphate adenylyltransferase (EC 2.7.7.27), encoded by contig_16_730371_729487.

starch biosynthesis
- ATP + Glucose-1-phosphate ⇌ PPi + ADPglucose in the cytosol. ATP:alpha-D-glucose-1-phosphate adenylyltransferase (EC 2.7.7.27), encoded by contig_16_730371_729487.

glucosylglycerol biosynthesis
- ATP + Glucose-1-phosphate ⇌ PPi + ADPglucose in the cytosol. ATP:alpha-D-glucose-1-phosphate adenylyltransferase (EC 2.7.7.27), encoded by contig_16_730371_729487.
- H+ + Glycerol-3-phosphate + ADPglucose ⇌ ADP + 2-(beta-D-Glucosyl)-sn-glycerol 3-phosphate in the cytosol. ADP-glucose:sn-glycerol-3-phosphate 2-b-D-glucosyltransferase (EC 2.4.1.213), encoded by contig_16_1753918_1752500.

pyrimidine nucleobases salvage I
- Uracil + PRPP → H+ + PPi + UMP in the cytosol. UMP:diphosphate phospho-alpha-D-ribosyltransferase (EC 2.4.2.9), encoded by contig_16_1270112_1269147.

ethanol degradation I
- NAD + Glycerol ⇌ H+ + NADH + D-Glyceraldehyde in the cytosol. Glycerol:NAD+ oxidoreductase (EC 1.1.1.21, 1.1.1.139), encoded by contig_16_1690767_1690066.

acetylene degradation
- NAD + Glycerol ⇌ H+ + NADH + D-Glyceraldehyde in the cytosol. Glycerol:NAD+ oxidoreductase (EC 1.1.1.21, 1.1.1.139), encoded by contig_16_1690767_1690066.

ethanolamine utilization
- NAD + Glycerol ⇌ H+ + NADH + D-Glyceraldehyde in the cytosol. Glycerol:NAD+ oxidoreductase (EC 1.1.1.21, 1.1.1.139), encoded by contig_16_1690767_1690066.

L-tryptophan degradation V (side chain pathway)
- NAD + Glycerol ⇌ H+ + NADH + D-Glyceraldehyde in the cytosol. Glycerol:NAD+ oxidoreductase (EC 1.1.1.21, 1.1.1.139), encoded by contig_16_1690767_1690066.

L-tyrosine degradation III
- NAD + Glycerol ⇌ H+ + NADH + D-Glyceraldehyde in the cytosol. Glycerol:NAD+ oxidoreductase (EC 1.1.1.21, 1.1.1.139), encoded by contig_16_1690767_1690066.

L-valine degradation II
- NAD + Glycerol ⇌ H+ + NADH + D-Glyceraldehyde in the cytosol. Glycerol:NAD+ oxidoreductase (EC 1.1.1.21, 1.1.1.139), encoded by contig_16_1690767_1690066.

L-leucine degradation III
- NAD + Glycerol ⇌ H+ + NADH + D-Glyceraldehyde in the cytosol. Glycerol:NAD+ oxidoreductase (EC 1.1.1.21, 1.1.1.139), encoded by contig_16_1690767_1690066.

L-isoleucine degradation II
- NAD + Glycerol ⇌ H+ + NADH + D-Glyceraldehyde in the cytosol. Glycerol:NAD+ oxidoreductase (EC 1.1.1.21, 1.1.1.139), encoded by contig_16_1690767_1690066.

L-phenylalanine degradation III
- NAD + Glycerol ⇌ H+ + NADH + D-Glyceraldehyde in the cytosol. Glycerol:NAD+ oxidoreductase (EC 1.1.1.21, 1.1.1.139), encoded by contig_16_1690767_1690066.

pyruvate fermentation to ethanol I
- NAD + Glycerol ⇌ H+ + NADH + D-Glyceraldehyde in the cytosol. Glycerol:NAD+ oxidoreductase (EC 1.1.1.21, 1.1.1.139), encoded by contig_16_1690767_1690066.

phenylethanol biosynthesis
- NAD + Glycerol ⇌ H+ + NADH + D-Glyceraldehyde in the cytosol. Glycerol:NAD+ oxidoreductase (EC 1.1.1.21, 1.1.1.139), encoded by contig_16_1690767_1690066.

serotonin degradation
- NAD + Glycerol ⇌ H+ + NADH + D-Glyceraldehyde in the cytosol. Glycerol:NAD+ oxidoreductase (EC 1.1.1.21, 1.1.1.139), encoded by contig_16_1690767_1690066.

acetaldehyde biosynthesis I
- NAD + Glycerol ⇌ H+ + NADH + D-Glyceraldehyde in the cytosol. Glycerol:NAD+ oxidoreductase (EC 1.1.1.21, 1.1.1.139), encoded by contig_16_1690767_1690066.

noradrenaline and adrenaline degradation
- NAD + Glycerol ⇌ H+ + NADH + D-Glyceraldehyde in the cytosol. Glycerol:NAD+ oxidoreductase (EC 1.1.1.21, 1.1.1.139), encoded by contig_16_1690767_1690066.

pyruvate fermentation to ethanol III
- NAD + Glycerol ⇌ H+ + NADH + D-Glyceraldehyde in the cytosol. Glycerol:NAD+ oxidoreductase (EC 1.1.1.21, 1.1.1.139), encoded by contig_16_1690767_1690066.

ethanol degradation II
- NAD + Glycerol ⇌ H+ + NADH + D-Glyceraldehyde in the cytosol. Glycerol:NAD+ oxidoreductase (EC 1.1.1.21, 1.1.1.139), encoded by contig_16_1690767_1690066.

phytol degradation
- NAD + Glycerol ⇌ H+ + NADH + D-Glyceraldehyde in the cytosol. Glycerol:NAD+ oxidoreductase (EC 1.1.1.21, 1.1.1.139), encoded by contig_16_1690767_1690066.

salidroside biosynthesis
- NAD + Glycerol ⇌ H+ + NADH + D-Glyceraldehyde in the cytosol. Glycerol:NAD+ oxidoreductase (EC 1.1.1.21, 1.1.1.139), encoded by contig_16_1690767_1690066.

(S)-propane-1,2-diol degradation
- NAD + Glycerol ⇌ H+ + NADH + D-Glyceraldehyde in the cytosol. Glycerol:NAD+ oxidoreductase (EC 1.1.1.21, 1.1.1.139), encoded by contig_16_1690767_1690066.

traumatin and (Z)-3-hexen-1-yl acetate biosynthesis
- NADP + Glycerol ⇌ H+ + NADPH + D-Glyceraldehyde in the cytosol. Glycerol:NADP+ oxidoreductase (EC 1.1.1.21, 1.1.1.139), encoded by contig_16_1690767_1690066.